Carbon metabolism - Nitrosopumilus zosterae
KEGG pathway nzt01200
Organism: Nitrosopumilus zosterae (Prokaryotes > Archaea > Nitrososphaerota > Nitrosopumilus)
Derived from the reference map by orthology, which does not show that the pathway is active here.
Class: Pathway map

Carbon metabolism is the most basic aspect of life. This map presents an overall view of central carbon metabolism, where the number of carbons is shown for each compound denoted by a circle, excluding a cofactor (CoA, CoM, THF, or THMPT) that is replaced by an asterisk. The map contains carbon utilization pathways of glycolysis (map00010), pentose phosphate pathway (map00030), and citrate cycle (map00020), and six known carbon fixation pathways (map00710 and map00720) as well as some pathways of methane metabolism (map00680). The six carbon fixation pathways are: (1) reductive pentose phosphate cycle (Calvin cycle) in plants and cyanobacteria that perform oxygenic photosynthesis, (2) reductive citrate cycle in photosynthetic green sulfur bacteria and some chemolithoautotrophs, (3) 3-hydroxypropionate bi-cycle in photosynthetic green nonsulfur bacteria, two variants of 4-hydroxybutyrate pathways in Crenarchaeota called (4) hydroxypropionate-hydroxybutyrate cycle and (5) dicarboxylate-hydroxybutyrate cycle, and (6) reductive acetyl-CoA pathway in methanogenic bacteria.

Citrate cycle, first carbon oxidation, oxaloacetate => 2-oxoglutarate (module M00010, complete in this genome):
1. Oxaloacetate + Acetyl-CoA <=> Citrate. Citrate + CoA <=> Acetyl-CoA + H2O + Oxaloacetate (R00351, EC 2.3.3.1). Catalysed by citrate synthase: NZOSNM25_000784.
2. Citrate => Isocitrate. Citrate <=> cis-Aconitate + H2O (R01325, EC 4.2.1.3). Catalysed by aconitate hydratase: NZOSNM25_000312. Then: Isocitrate <=> cis-Aconitate + H2O (R01900, EC 4.2.1.3). Catalysed by aconitate hydratase: NZOSNM25_000312. Alternatively: Citrate <=> Isocitrate (R01324, EC 4.2.1.3). Catalysed by aconitate hydratase: NZOSNM25_000312.
3. Isocitrate <=> 2-Oxoglutarate. Isocitrate + NAD+ <=> 2-Oxoglutarate + CO2 + NADH + H+ (R00709, EC 1.1.1.41). Catalysed by isocitrate dehydrogenase (NAD+): NZOSNM25_000405.

Reductive pentose phosphate cycle (Calvin cycle) (module M00165, partly present):
1. CO2 + D-Ribulose 1,5-bisphosphate => 3-Phospho-D-glycerate. Reaction R00024. No gene is listed for this step.
2. 3-Phospho-D-glycerate <=> 3-Phospho-D-glyceroyl phosphate. ATP + 3-Phospho-D-glycerate <=> ADP + 3-Phospho-D-glyceroyl phosphate (R01512, EC 2.7.2.3). Catalysed by phosphoglycerate kinase: NZOSNM25_001517.
3. 3-Phospho-D-glyceroyl phosphate <=> D-Glyceraldehyde 3-phosphate. D-Glyceraldehyde 3-phosphate + Orthophosphate + NAD+ <=> 3-Phospho-D-glyceroyl phosphate + NADH + H+ (R01061, EC 1.2.1.59). Catalysed by glyceraldehyde-3-phosphate dehydrogenase (NAD(P)+) (phosphorylating): NZOSNM25_001104. Alternatively: D-Glyceraldehyde 3-phosphate + Orthophosphate + NADP+ <=> 3-Phospho-D-glyceroyl phosphate + NADPH + H+ (R01063, EC 1.2.1.59). Catalysed by glyceraldehyde-3-phosphate dehydrogenase (NAD(P)+) (phosphorylating): NZOSNM25_001104.
4. D-Glyceraldehyde 3-phosphate <=> Glycerone phosphate (R01015, EC 5.3.1.1). Catalysed by triosephosphate isomerase (TIM): NZOSNM25_000930.
5. D-Glyceraldehyde 3-phosphate + Glycerone phosphate <=> D-Fructose 1,6-bisphosphate. D-Fructose 1,6-bisphosphate <=> Glycerone phosphate + D-Glyceraldehyde 3-phosphate (R01068, EC 4.1.2.13). Catalysed by fructose 1,6-bisphosphate aldolase/phosphatase: NZOSNM25_000839; fructose-bisphosphate aldolase / 2-amino-3,7-dideoxy-D-threo-hept-6-ulosonate synthase: NZOSNM25_001459.
6. D-Fructose 1,6-bisphosphate => D-Fructose 6-phosphate. D-Fructose 1,6-bisphosphate + H2O <=> D-Fructose 6-phosphate + Orthophosphate (R00762, EC 3.1.3.11). Catalysed by fructose 1,6-bisphosphate aldolase/phosphatase: NZOSNM25_000839.
7. D-Fructose 6-phosphate + D-Glyceraldehyde 3-phosphate <=> D-Erythrose 4-phosphate + D-Xylulose 5-phosphate (R01067, EC 2.2.1.1). Catalysed by transketolase: NZOSNM25_001740, NZOSNM25_001741.
8. D-Erythrose 4-phosphate + Glycerone phosphate => Sedoheptulose 1,7-bisphosphate. Reaction R01829. No gene is listed for this step.
9. From the product of step 7: D-Erythrose 4-phosphate + D-Fructose 6-phosphate <=> Sedoheptulose 7-phosphate + D-Glyceraldehyde 3-phosphate. Sedoheptulose 7-phosphate + D-Glyceraldehyde 3-phosphate <=> D-Erythrose 4-phosphate + D-Fructose 6-phosphate (R08575, EC 2.2.1.2). Catalysed by transaldolase: NZOSNM25_001739.
10. From the product of step 8: Sedoheptulose 1,7-bisphosphate => Sedoheptulose 7-phosphate. Reaction R01845. No gene is listed for this step.
11. Sedoheptulose 7-phosphate + D-Glyceraldehyde 3-phosphate <=> D-Ribose 5-phosphate + D-Xylulose 5-phosphate (R01641, EC 2.2.1.1). Catalysed by transketolase: NZOSNM25_001740, NZOSNM25_001741.
12. D-Ribose 5-phosphate <=> D-Ribulose 5-phosphate (R01056, EC 5.3.1.6). Catalysed by ribose 5-phosphate isomerase A: NZOSNM25_001851.
13. From the product of step 11: D-Xylulose 5-phosphate <=> D-Ribulose 5-phosphate. Reaction R01529. No gene is listed for this step.
14. D-Ribulose 5-phosphate => D-Ribulose 1,5-bisphosphate. Reaction R01523. No gene is listed for this step.

Glycolysis (Embden-Meyerhof pathway), glucose => pyruvate (module M00001, partly present):
1. alpha-D-Glucose => alpha-D-Glucose 6-phosphate. Reaction R01786 or R02189 or R09085. No gene is listed for this step.
2. alpha-D-Glucose 6-phosphate <=> D-Fructose 6-phosphate (R13199, EC 5.3.1.9). Catalysed by glucose/mannose-6-phosphate isomerase: NZOSNM25_001937.
3. D-Fructose 6-phosphate => D-Fructose 1,6-bisphosphate. Reaction R00756 or R05805. No gene is listed for this step.
4. D-Fructose 1,6-bisphosphate <=> Glycerone phosphate + D-Glyceraldehyde 3-phosphate. Reaction R01068 (NZOSNM25_000839, NZOSNM25_001459), as in step 5 of module M00165.
5. Glycerone phosphate <=> D-Glyceraldehyde 3-phosphate. Reaction R01015 (NZOSNM25_000930), as in step 4 of module M00165.
6. D-Glyceraldehyde 3-phosphate <=> 3-Phospho-D-glyceroyl phosphate. Reaction R01061 (NZOSNM25_001104), as in step 3 of module M00165. Alternatively: Reaction R01063 (NZOSNM25_001104), as in step 3 of module M00165.
7. 3-Phospho-D-glyceroyl phosphate <=> 3-Phospho-D-glycerate. Reaction R01512 (NZOSNM25_001517), as in step 2 of module M00165.
8. 3-Phospho-D-glycerate <=> 2-Phospho-D-glycerate. 2-Phospho-D-glycerate <=> 3-Phospho-D-glycerate (R01518, EC 5.4.2.11, 5.4.2.12). Catalysed by 2,3-bisphosphoglycerate-dependent phosphoglycerate mutase: NZOSNM25_001911; 2,3-bisphosphoglycerate-independent phosphoglycerate mutase: NZOSNM25_001476.
9. 2-Phospho-D-glycerate <=> Phosphoenolpyruvate. 2-Phospho-D-glycerate <=> Phosphoenolpyruvate + H2O (R00658, EC 4.2.1.11). Catalysed by enolase 1/2/3: NZOSNM25_001723.
10. Phosphoenolpyruvate => Pyruvate. Reaction R00200. No gene is listed for this step.

Citrate cycle (TCA cycle, Krebs cycle) (module M00009, partly present):
1. Acetyl-CoA + Oxaloacetate <=> Citrate. Reaction R00351 (NZOSNM25_000784), as in step 1 of module M00010.
2. Citrate => Isocitrate. Reaction R01325 (NZOSNM25_000312), as in step 2 of module M00010. Then: Reaction R01900 (NZOSNM25_000312), as in step 2 of module M00010. Alternatively: Reaction R01324 (NZOSNM25_000312), as in step 2 of module M00010.
3. Isocitrate <=> 2-Oxoglutarate. Reaction R00709 (NZOSNM25_000405), as in step 3 of module M00010.
4. 2-Oxoglutarate + Enzyme N6-(lipoyl)lysine => [Dihydrolipoyllysine-residue succinyltransferase] S-succinyldihydrolipoyllysine. Reaction R00621 then R03316 or R01700. No gene is listed for this step.
5. [Dihydrolipoyllysine-residue succinyltransferase] S-succinyldihydrolipoyllysine => Succinyl-CoA + Enzyme N6-(dihydrolipoyl)lysine. Reaction R02570. No gene is listed for this step.
6. Enzyme N6-(dihydrolipoyl)lysine => Enzyme N6-(lipoyl)lysine. Reaction R07618. No gene is listed for this step.
* Alternative to steps 4-5: 2-Oxoglutarate <=> Succinyl-CoA. 2 Reduced ferredoxin + Succinyl-CoA + CO2 + 2 H+ <=> 2 Oxidized ferredoxin + 2-Oxoglutarate + CoA (R01197, EC 1.2.7.11, 1.2.7.3). Catalysed by 2-oxoglutarate/2-oxoacid ferredoxin oxidoreductase subunit alpha: NZOSNM25_001609; 2-oxoglutarate/2-oxoacid ferredoxin oxidoreductase subunit beta: NZOSNM25_001608.
7. Succinyl-CoA <=> Succinate. ATP + Succinate + CoA <=> ADP + Orthophosphate + Succinyl-CoA (R00405, EC 6.2.1.5). Catalysed by succinyl-CoA synthetase alpha subunit: NZOSNM25_000690; succinyl-CoA synthetase beta subunit: NZOSNM25_000689.
8. Succinate <=> Fumarate. Quinone + Succinate <=> Hydroquinone + Fumarate (R02164, EC 1.3.5.1). Catalysed by succinate dehydrogenase flavoprotein subunit: NZOSNM25_001797; succinate dehydrogenase iron-sulfur subunit: NZOSNM25_001794; succinate dehydrogenase cytochrome b subunit: NZOSNM25_001796; succinate dehydrogenase membrane anchor subunit: NZOSNM25_001795.
9. Fumarate <=> (S)-Malate. Reaction R01082. No gene is listed for this step.
10. (S)-Malate <=> Oxaloacetate. (S)-Malate + NAD+ <=> Oxaloacetate + NADH + H+ (R00342, EC 1.1.1.37). Catalysed by malate dehydrogenase: NZOSNM25_001327, NZOSNM25_001704.

Serine biosynthesis, glycerate-3P => serine (module M00020, partly present):
1. 3-Phospho-D-glycerate => 3-Phosphonooxypyruvate. 3-Phospho-D-glycerate + NAD+ <=> 3-Phosphonooxypyruvate + NADH + H+ (R01513, EC 1.1.1.95). Catalysed by D-3-phosphoglycerate dehydrogenase / 2-oxoglutarate reductase: NZOSNM25_000544.
2. 3-Phosphonooxypyruvate => O-Phospho-L-serine. Reaction R04173. No gene is listed for this step.
3. O-Phospho-L-serine => L-Serine. O-Phospho-L-serine + H2O <=> L-Serine + Orthophosphate (R00582, EC 3.1.3.3). Catalysed by phosphoserine phosphatase: NZOSNM25_001340.

Propanoyl-CoA metabolism, propanoyl-CoA => succinyl-CoA (module M00741, partly present):
1. Propanoyl-CoA => (S)-Methylmalonyl-CoA. Reaction R01859. No gene is listed for this step.
2. (S)-Methylmalonyl-CoA => (R)-Methylmalonyl-CoA. (R)-Methylmalonyl-CoA <=> (S)-Methylmalonyl-CoA (R02765, EC 5.1.99.1). Catalysed by methylmalonyl-CoA/ethylmalonyl-CoA epimerase: NZOSNM25_000926.
3. (R)-Methylmalonyl-CoA <=> Succinyl-CoA (R00833, EC 5.4.99.2). Catalysed by methylmalonyl-CoA mutase, N-terminal domain: NZOSNM25_000925; methylmalonyl-CoA mutase, C-terminal domain: NZOSNM25_000914.

Further reactions:
* 3-Hydroxypropionyl-CoA => Propenoyl-CoA. 3-Hydroxypropionyl-CoA <=> Propenoyl-CoA + H2O (R03045, EC 4.2.1.116). Catalysed by 3-hydroxypropionyl-coenzyme A dehydratase: NZOSNM25_000506.
* 4-Hydroxybutyryl-CoA <=> Crotonoyl-CoA. 4-Hydroxybutyryl-CoA <=> Crotonoyl-CoA + H2O (R10782, EC 4.2.1.120). Catalysed by 4-hydroxybutyryl-CoA dehydratase / vinylacetyl-CoA-Delta-isomerase: NZOSNM25_001871.
* Crotonoyl-CoA <=> (S)-3-Hydroxybutanoyl-CoA. (S)-3-Hydroxybutanoyl-CoA <=> Crotonoyl-CoA + H2O (R03026, EC 4.2.1.17). Catalysed by enoyl-CoA hydratase / 3-hydroxyacyl-CoA dehydrogenase: NZOSNM25_000848.
* (S)-3-Hydroxybutanoyl-CoA <=> Acetoacetyl-CoA. (S)-3-Hydroxybutanoyl-CoA + NAD+ <=> Acetoacetyl-CoA + NADH + H+ (R01975, EC 1.1.1.35). Catalysed by enoyl-CoA hydratase / 3-hydroxyacyl-CoA dehydrogenase: NZOSNM25_000848.
* Acetoacetyl-CoA <=> Acetyl-CoA. 2 Acetyl-CoA <=> CoA + Acetoacetyl-CoA (R00238, EC 2.3.1.9). Catalysed by acetyl-CoA C-acetyltransferase: NZOSNM25_000149, NZOSNM25_001093.
* Acetyl-CoA <=> Pyruvate. 2 Reduced ferredoxin + Acetyl-CoA + CO2 + 2 H+ <=> 2 Oxidized ferredoxin + Pyruvate + CoA (R01196, EC 1.2.7.11). Catalysed by 2-oxoglutarate/2-oxoacid ferredoxin oxidoreductase subunit alpha: NZOSNM25_001609; 2-oxoglutarate/2-oxoacid ferredoxin oxidoreductase subunit beta: NZOSNM25_001608.
* (2S)-Ethylmalonyl-CoA <=> (2R)-Ethylmalonyl-CoA (R09979, EC 5.1.99.1). Catalysed by methylmalonyl-CoA/ethylmalonyl-CoA epimerase: NZOSNM25_000926.
* Pyruvate => Phosphoenolpyruvate. ATP + Pyruvate + Orthophosphate <=> AMP + Phosphoenolpyruvate + Diphosphate (R00206, EC 2.7.9.1). Catalysed by pyruvate, orthophosphate dikinase: NZOSNM25_000929.
* Glycine => L-Serine. 5,10-Methylenetetrahydrofolate + Glycine + H2O <=> Tetrahydrofolate + L-Serine (R00945, EC 2.1.2.1). Catalysed by glycine hydroxymethyltransferase: NZOSNM25_000009.
* D-Glycerate => 2-Phospho-D-glycerate. D-Glycerate + ATP <=> 2-Phospho-D-glycerate + ADP (R08572, EC 2.7.1.165). Catalysed by glycerate 2-kinase: NZOSNM25_000718.
* (S)-Malate <=> Pyruvate. (S)-Malate + NAD+ <=> Pyruvate + CO2 + NADH + H+ (R00214, EC 1.1.1.38). Catalysed by malate dehydrogenase (oxaloacetate-decarboxylating): NZOSNM25_000975.
* 5-Methyl-5,6,7,8-tetrahydromethanopterin + Coenzyme M => 2-(Methylthio)ethanesulfonate. 5-Methyl-5,6,7,8-tetrahydromethanopterin + Coenzyme M + 2 Sodium cation(side 1) <=> 5,6,7,8-Tetrahydromethanopterin + 2-(Methylthio)ethanesulfonate + 2 Sodium cation(side 2) (R04347, EC 7.2.1.4). Catalysed by tetrahydromethanopterin S-methyltransferase subunit A: NZOSNM25_000061.
* Acetate => Acetyl-CoA. ATP + Acetate + CoA <=> AMP + Diphosphate + Acetyl-CoA (R00235, EC 6.2.1.1). Catalysed by acetyl-CoA synthetase: NZOSNM25_001058, NZOSNM25_001250.
* 10-Formyltetrahydrofolate => 5,10-Methenyltetrahydrofolate. 5,10-Methenyltetrahydrofolate + H2O <=> 10-Formyltetrahydrofolate + H+ (R01655, EC 3.5.4.9). Catalysed by methylenetetrahydrofolate dehydrogenase (NADP+) / methenyltetrahydrofolate cyclohydrolase: NZOSNM25_000683.
* 5,10-Methenyltetrahydrofolate => 5,10-Methylenetetrahydrofolate. 5,10-Methylenetetrahydrofolate + NADP+ <=> 5,10-Methenyltetrahydrofolate + NADPH (R01220, EC 1.5.1.5). Catalysed by methylenetetrahydrofolate dehydrogenase (NADP+) / methenyltetrahydrofolate cyclohydrolase: NZOSNM25_000683.
* Oxaloacetate => Phosphoenolpyruvate. ATP + Oxaloacetate <=> ADP + Phosphoenolpyruvate + CO2 (R00341, EC 4.1.1.49). Catalysed by phosphoenolpyruvate carboxykinase (ATP): NZOSNM25_001646.
* O-Acetyl-L-serine + Hydrogen sulfide => L-Cysteine. O-Acetyl-L-serine + Hydrogen sulfide <=> L-Cysteine + Acetate (R00897, EC 2.5.1.47). Catalysed by cysteine synthase: NZOSNM25_000273.
* Methane => Methanol. Methane + Hydroquinone + Oxygen <=> Methanol + Quinone + H2O (R09518, EC 1.14.18.3). Catalysed by methane monooxygenase subunit A: NZOSNM25_000290; methane/ammonia monooxygenase subunit B: NZOSNM25_000287; methane/ammonia monooxygenase subunit C: NZOSNM25_000288.
* D-Ribose 5-phosphate <=> 5-Phospho-alpha-D-ribose 1-diphosphate. ATP + D-Ribose 5-phosphate <=> AMP + 5-Phospho-alpha-D-ribose 1-diphosphate (R01049, EC 2.7.6.1). Catalysed by ribose-phosphate pyrophosphokinase: NZOSNM25_000030.
* alpha-D-Glucose 6-phosphate <=> beta-D-Fructose 6-phosphate (R02740, EC 5.3.1.9). Catalysed by glucose/mannose-6-phosphate isomerase: NZOSNM25_001937.
* L-Serine => Ammonia + Pyruvate. L-Serine <=> Pyruvate + Ammonia (R00220, EC 4.3.1.19). Catalysed by threonine dehydratase: NZOSNM25_001085.
* Links Coenzyme M + 5-Methyl-H4SPT and 2-(Methylthio)ethanesulfonate + Tetrahydrosarcinapterin. 5-Methyl-H4SPT + Coenzyme M + 2 Sodium cation(side 1) <=> Tetrahydrosarcinapterin + 2-(Methylthio)ethanesulfonate + 2 Sodium cation(side 2) (R12291, EC 7.2.1.4). Catalysed by tetrahydromethanopterin S-methyltransferase subunit A: NZOSNM25_000061.

Modules complete in this genome:
* Citrate cycle, first carbon oxidation, oxaloacetate => 2-oxoglutarate (M00010)
* PRPP biosynthesis, ribose-5P => PRPP (M00005)
